One subsystem of Model Exported from COBRA Toolbox (emilpaulitz/PCM), a genome-scale metabolic model of an organism or community that the file does not name: 7 reactions and 4 genes.

1. L-arogenate:NADP+ oxidoreductase, EC 1.3.1.78
   Nicotinamide adenine dinucleotide phosphate + Arogenate + 0.11183 prot_G00126 => Nicotinamide adenine dinucleotide phosphate - reduced + L-Tyrosine + CO2, carbon dioxide  (chloroplast)
   Genes: ATAre_6_1G24410

2. Chorismate pyruvatemutase, EC 5.4.99.5
   Chorismate + 2.43541e-05 prot_G00731 => Prephenate  (chloroplast)
   Genes: ATAre_6_3G38150

3. Chorismate pyruvatemutase (reversible), EC 5.4.99.5
   Prephenate + 9.46846e-05 prot_G00731 => Chorismate  (chloroplast)
   Genes: ATAre_6_3G38150

4. L-arogenate:2-oxoglutarate aminotransferase (reversible), EC 2.6.1.57, 2.6.1.78
   Aspartate + Prephenate + 0.217949 prot_Q9SIE1 => Oxaloacetate + Arogenate  (chloroplast)
   Genes: At2g22250
   Note: Imported from aragem model, gpr from Uniprot

5. L-arogenate:2-oxoglutarate aminotransferase, EC 2.6.1.57, 2.6.1.78
   Oxaloacetate + Arogenate + 0.0283333 prot_Q9SIE1 => Aspartate + Prephenate  (chloroplast)
   Genes: At2g22250
   Note: Imported from aragem model, gpr from Uniprot

6. L-arogenate:2-oxoglutarate aminotransferase (reversible), EC 2.6.1.79
   Glutamate + Prephenate + 0.196537 prot_G00463 => alpha-Ketoglutarate, 2-Oxoglutarate + Arogenate  (chloroplast)
   Genes: ATAre_6_2G21880

7. L-arogenate:2-oxoglutarate aminotransferase, EC 2.6.1.79
   alpha-Ketoglutarate, 2-Oxoglutarate + Arogenate + 0.0589611 prot_G00463 => Glutamate + Prephenate  (chloroplast)
   Genes: ATAre_6_2G21880

Subsystem: MetaCyc:L-tyrosine biosynthesis II